MGYG000314508.gff (ParkinsonLab/ChickenGIT_modeling): xanthine and xanthosine salvage
Organism: an organism or community that the file does not name
3 reactions and 1 gene.
The model file names no subsystems; reactions are grouped by the subsystem or pathway that their identifiers have in BiGG, VMH, KEGG or MetaCyc, so a group may be only a fragment of its pathway.

- Phosphate + Deoxyguanosine ⇌ deoxyribose-1-phosphate + Guanine in the cytosol. Deoxyguanosine:orthophosphate ribosyltransferase (EC 2.4.2.2, 2.4.2.4), encoded by MGYG000314508_31_13552_14802.
- Phosphate + Deoxyuridine ⇌ Uracil + deoxyribose-1-phosphate in the cytosol. deoxyuridine:orthophosphate 2-deoxy-D-ribosyltransferase (EC 2.4.2.2, 2.4.2.4), encoded by MGYG000314508_31_13552_14802.
- Phosphate + Deoxyinosine ⇌ deoxyribose-1-phosphate + HYXN in the cytosol. Deoxyinosine:orthophosphate ribosyltransferase (EC 2.4.2.2, 2.4.2.4), encoded by MGYG000314508_31_13552_14802.